AGORA2 Salmonella enterica subsp enterica serovar Montevideo str 413180: Purine catabolism
Organism: Salmonella enterica subsp enterica serovar Montevideo str 413180
14 reactions and 18 genes.

reaction | equation | compartment | EC | gene rule | PMID
5AIZCDC: 5aizc decarboxylase | 5-amino-1-(5-phospho-D-ribosyl)imidazole-4-carboxylate + H+ → 5-amino-1-(5-phospho-D-ribosyl)imidazole + CO2 | cytosol | 4.1.1.21 | (QX48_RS08910 and QX48_RS08905) or QX48_RS08905 or QX48_RS08910 | -
5HISAH: 5-Hydroxyisourate amidohydrolase | 5-Hydroxyisourate + H2O ⇌ 5-Hydroxy-2-oxo-4-ureido-2,5-dihydro-1H-imidazole-5-carboxylate + H+ | cytosol | - | QX48_RS04300 or WP_000126587.1 or WP_000459945.1 | -
ADA: Adenosine Deaminase | Adenosine + H2O + H+ → Inosine + Ammonium | cytosol | 3.5.4.4 | WP_000565564.1 or QX48_RS18405 | -
PUNP5: Purine-Nucleoside Phosphorylase (Inosine) | Inosine + phosphate ⇌ Hypoxanthine + alpha-D-Ribose 1-phosphate | cytosol | 2.4.2.1, 2.4.2.15 | QX48_RS21895 or QX48_RS00970 or (WP_000224864.1 or WP_001119756.1) | -
PUNP6: Purine-Nucleoside Phosphorylase (Deoxyinosine) | Deoxyinosine + phosphate ⇌ 2-Deoxy-D-ribose 1-phosphate + Hypoxanthine | cytosol | 2.4.2.1, 2.4.2.4 | QX48_RS21895 or QX48_RS00970 or (WP_001119756.1 or WP_000224864.1) | -
PUNP2: Purine-Nucleoside Phosphorylase (Deoxyadenosine) | 2-deoxyadenosine + phosphate ⇌ 2-Deoxy-D-ribose 1-phosphate + Adenine | cytosol | 2.4.2.1 | QX48_RS21895 or QX48_RS00970 or (WP_001119756.1 or WP_000224864.1) | -
PUNP4: Purine-Nucleoside Phosphorylase (Deoxyguanosine) | Deoxyguanosine + phosphate ⇌ 2-Deoxy-D-ribose 1-phosphate + Guanine | cytosol | 2.4.2.1, 2.4.2.4 | QX48_RS21895 or QX48_RS00970 or (WP_001119756.1 or WP_000224864.1) | -
GUAD: Guanine Deaminase | Guanine + H2O + H+ → Ammonium + Xanthine | cytosol | 3.5.4.3 | WP_000565564.1 or QX48_RS18405 | -
XPPTr: Xanthine phosphoribosyltransferase, reversible | Diphosphate + Xanthosine 5-phosphate ⇌ 5-Phospho-alpha-D-ribose 1-diphosphate + Xanthine | cytosol | 2.4.2.22, 2.4.2.8 | QX48_RS20915 or QX48_RS07985 or WP_001292018.1 | -
PUNP3: Purine-Nucleoside Phosphorylase (Guanosine) | Guanosine + phosphate ⇌ Guanine + alpha-D-Ribose 1-phosphate | cytosol | 2.4.2.1, 2.4.2.15 | QX48_RS21895 or QX48_RS00970 or (WP_001119756.1 or WP_000224864.1) | -
PNSDOPRT: Purine nucleoside:orthophosphate ribosyltransferase | Nebularine + phosphate ⇌ Purine + alpha-D-Ribose 1-phosphate | cytosol | - | WP_001119756.1 or WP_000224864.1 | -
ADNUC: adenosine hydrolase | Adenosine + H2O → Adenine + D-ribose | cytosol | 3.2.2.8 | QX48_RS21505 | -
ALLTAH: Allantoate amidinohydrolase | allantoate + H2O ⇌ (-)-Ureidoglycolate + Urea | cytosol | 3.5.3.4 | WP_000195684.1 | -
NTD11: 5-Nucleotidase (IMP) | H2O + IMP → Inosine + phosphate | cytosol | 3.1.3.5, 3.1.3.99 | QX48_RS10115 or QX48_RS21595 | -